nim2_transposed_filled_constrained (YahyaFarooqi/AntiGEM): Cofactor and Prosthetic Group Biosynthesis
Organism: Bacillus subtilis subsp. subtilis str. 168
24 reactions and 24 genes.
The model file names no subsystems; reactions are grouped by the subsystem or pathway that their identifiers have in BiGG, VMH, KEGG or MetaCyc, so a group may be only a fragment of its pathway.

- Chorismate + L-Glutamine => 4-amino-4-deoxychorismate + L-Glutamate in the cytosol. 4-amino-4-deoxychorismate synthase (EC 2.6.1.85), encoded by pabB [BSU00740] and pabA [BSU00750]. Rhea 11672, 11675; KEGG R01716; MetaNetX MNXR95440.
- 4-amino-4-deoxychorismate => 4-Aminobenzoate + H+ + Pyruvate in the cytosol. 4-aminobenzoate synthase (EC 4.1.3.38), encoded by pabC [BSU00760]. Rhea 16201, 16203; KEGG R05553; MetaNetX MNXR95436.
- Glyceraldehyde 3-phosphate + H+ + Pyruvate => CO2 + 1-deoxy-D-xylulose 5-phosphate in the cytosol. 1-deoxy-D-xylulose 5-phosphate synthase (EC 2.2.1.7), encoded by dxs [BSU24270]. Rhea 12605, 12607; KEGG R05636; MetaNetX MNXR97831.
- 1-deoxy-D-xylulose 5-phosphate + H+ + NADPH => 2-C-methyl-D-erythritol 4-phosphate + NADP+ in the cytosol. 1-deoxy-D-xylulose reductoisomerase (EC 1.1.1.267), encoded by dxr [BSU16550]. Rhea 13720, 13717; KEGG R05688; MetaNetX MNXR97830.
- 2-C-methyl-D-erythritol 4-phosphate + CTP + H+ => 4-(cytidine 5'-diphospho)-2-C-methyl-D-erythritol + Diphosphate in the cytosol. 2-C-methyl-D-erythritol 4-phosphate cytidylyltransferase (EC 2.7.7.60), encoded by ispD [BSU00900]. Rhea 13430, 13429; KEGG R05633; MetaNetX MNXR96807.
- 4-(cytidine 5'-diphospho)-2-C-methyl-D-erythritol + ATP => 2-phospho-4-(cytidine 5'-diphospho)-2-C-methyl-D-erythritol + ADP + H+ in the cytosol. 4-(cytidine 5'-diphospho)-2-C-methyl-D-erythritol kinase (EC 2.7.1.148), encoded by ispE [BSU00460]. Rhea 18437, 18440; KEGG R05634; MetaNetX MNXR96558.
- 2-phospho-4-(cytidine 5'-diphospho)-2-C-methyl-D-erythritol => 2-C-methyl-D-erythritol 2,4-cyclodiphosphate + CMP in the cytosol. 2-C-methyl-D-erythritol 2,4-cyclodiphosphate synthase (EC 4.6.1.12), encoded by ispF [BSU00910]. Rhea 23864, 23867; KEGG R05637; MetaNetX MNXR101424.
- 2-C-methyl-D-erythritol 2,4-cyclodiphosphate + NADH => 1-hydroxy-2-methyl-2-(E)-butenyl 4-diphosphate + H2O + NAD+ in the cytosol. 2C-methyl-D-erythritol 2,4 cyclodiphosphate dehydratase, encoded by ispG [BSU25070]. MetaNetX MNXR101448.
- 1-hydroxy-2-methyl-2-(E)-butenyl 4-diphosphate + H+ + NADH => Dimethylallyl diphosphate + H2O + NAD+ in the cytosol. 1-hydroxy-2-methyl-2-(E)-butenyl 4-diphosphate reductase (dmpp) (EC 1.17.1.2), encoded by ispH [BSU25160]. MetaNetX MNXR97524.
- Dimethylallyl diphosphate + Isopentenyl diphosphate => Geranyl diphosphate + Diphosphate in the cytosol. Dimethylallyltranstransferase (EC 2.5.1.1), encoded by ispA [BSU24280]. Rhea 22410, 22409; KEGG R01658; MetaNetX MNXR97512.
- Geranyl diphosphate + Isopentenyl diphosphate => Farnesyl diphosphate + Diphosphate in the cytosol. Geranyltranstransferase (EC 2.5.1.10), encoded by ispA [BSU24280]. Rhea 19361, 19364; KEGG R02003; MetaNetX MNXR99634.
- 1-hydroxy-2-methyl-2-(E)-butenyl 4-diphosphate + H+ + NADH => H2O + Isopentenyl diphosphate + NAD+ in the cytosol. 1-hydroxy-2-methyl-2-(E)-butenyl 4-diphosphate reductase (ipdp) (EC 1.17.1.2), encoded by ispH [BSU25160]. MetaNetX MNXR100874.
- ATP + Dihydropteroate + L-Glutamate => ADP + 7,8-Dihydrofolate + H+ + Phosphate in the cytosol. Dihydrofolate synthase (EC 6.3.2.12, 6.3.2.17), encoded by folC [BSU28080]. Rhea 23585, 23587; KEGG R02237; MetaNetX MNXR140043.
- 7,8-Dihydrofolate + H+ + NADPH <=> NADP+ + 5,6,7,8-Tetrahydrofolate in the cytosol. Dihydrofolate reductase (EC 1.5.1.3), encoded by dfrA [BSU21810]. Rhea 15010, 15009; KEGG R00939; MetaNetX MNXR97401.
- L-Aspartate + O2 => Hydrogen peroxide + H+ + Iminoaspartate in the cytosol. L-aspartate oxidase (EC 1.4.3.16), encoded by nadB [BSU27870]. Rhea 25879, 25878; KEGG R00481; MetaNetX MNXR96094.
- Dihydroxyacetone phosphate + Iminoaspartate => 2 H2O + Phosphate + Quinolinate in the cytosol. Quinolinate synthase (EC 2.5.1.72), encoded by nadA [BSU27850]. Rhea 25889, 25891; KEGG R04292; MetaNetX MNXR103400.
- 2 H+ + 5-Phospho-alpha-D-ribose 1-diphosphate + Quinolinate => CO2 + Nicotinate D-ribonucleotide + Diphosphate in the cytosol. Nicotinate-nucleotide diphosphorylase (carboxylating) (EC 2.4.2.19), encoded by nadC [BSU27860]. Rhea 12735, 12733; KEGG R03348; MetaNetX MNXR101980.
- GTP + H2O => 2-Amino-4-hydroxy-6-(erythro-1,2,3-trihydroxypropyl)dihydropteridine triphosphate + Formate + H+ in the cytosol. GTP cyclohydrolase I (EC 3.5.4.16), encoded by folEA [BSU22780]. Rhea 17476, 17473; KEGG R00424; MetaNetX MNXR100453.
- ATP + NAD+ => ADP + H+ + NADP+ in the cytosol. NAD kinase (EC 2.7.1.23), encoded by ppnKA [BSU11610]. Rhea 18631, 18632; KEGG R00104; MetaNetX MNXR101882.
- ATP + Deamino-NAD+ + Ammonium => AMP + H+ + NAD+ + Diphosphate in the cytosol. NAD synthase (nh3) (EC 6.3.5.1, 6.3.1.5), encoded by nadE [BSU03130]. Rhea 21188, 21190; KEGG R00189; MetaNetX MNXR101897.
- 2-Succinyl-6-hydroxy-2,4-cyclohexadiene-1-carboxylate => H2O + O-Succinylbenzoate in the cytosol. O-succinylbenzoate-CoA synthase (EC 4.2.1.113), encoded by menC [BSU30780]. Rhea 10196, 10199; KEGG R04031; MetaNetX MNXR108605.
- ATP + CoA + O-Succinylbenzoate => AMP + Diphosphate + O-Succinylbenzoyl-CoA in the cytosol. O-succinylbenzoate-CoA ligase (EC 6.2.1.26), encoded by menE [BSU30790]. Rhea 17012, 17011; KEGG R04030; MetaNetX MNXR104612.
- O-Succinylbenzoyl-CoA => CoA + 1,4-Dihydroxy-2-naphthoate in the cytosol. Naphthoate synthase (EC 4.1.3.36), encoded by menB [BSU30800]. Rhea 15526, 15528; KEGG R04150; MetaNetX MNXR102012.
- Chorismate <=> Isochorismate in the cytosol. Isochorismate synthase (EC 5.4.4.2), encoded by menF [BSU30830] or dhbC [BSU31990]. Rhea 18986, 18985; KEGG R01717; MetaNetX MNXR100784.

Genes: pabC, pabB, pabA, nadB, ispE, dfrA, folC, ispA, ispH, folEA, dxr, dxs, ispF, ppnKA, nadE, ispG, ispD, nadC, menB, nadA, menE, menC, menF, dhbC